MetaCyc:superoxide radicals degradation in an organism or community that the file does not name
Subsystem of Model Exported from COBRA Toolbox (emilpaulitz/PCM), a genome-scale metabolic model of an organism or community that the file does not name. It holds 3 reactions and 1 gene.

1. hydrogen-peroxide:hydrogen-peroxide oxidoreductase (R00009), EC 1.11.1.21, 1.11.1.6
   2 Hydrogen peroxide + 0.447453 prot_standard -> 2 H2O, water + O2, oxygen  (chloroplast)
   Note: Imported from aragem model, gpr from Uniprot

2. superoxide:superoxide oxidoreductase (reversible) (R00275_REV), EC 1.15.1.1
   O2, oxygen + Hydrogen peroxide + 5.08972e-05 prot_G00509 -> 2 H+, proton + 2 Superoxide  (chloroplast)
   Genes: ATZin9_2G28670

3. superoxide:superoxide oxidoreductase (R00275), EC 1.15.1.1
   2 H+, proton + 2 Superoxide + 5.08972e-05 prot_G00509 -> O2, oxygen + Hydrogen peroxide  (chloroplast)
   Genes: ATZin9_2G28670